One subsystem of Generated by homology with MetaCyc database (JunGeng/Microbiota-D3), a genome-scale metabolic model of Thomasclavelia ramosa DSM 1402: 4 reactions and 6 genes.

reaction | equation | compartment | EC | gene rule | PMID
aspartate kinase;aspartokinase | ATP + L-aspartate -> ADP + L-aspartyl-4-phosphate | system | 2.7.2.4 | I6I62_RS01285 or I6I62_RS16440 or WP_003538421.1 | -
aspartate semialdehyde dehydrogenase;aspartate-beta-semialdehyde dehydrogenase;aspartate-semialdehyde dehydrogenase | L-aspartate 4-semialdehyde + NADP+ + phosphate <-> L-aspartyl-4-phosphate + NADPH + H+ | system | 1.2.1.11 | I6I62_RS16435 | -
carboxyspermidine dehydrogenase | L-aspartate 4-semialdehyde + NADPH + H+ + putrescine -> carboxyspermidine + NADP+ + H2O | system | 1.5.1.43 | I6I62_RS12880 | -
carboxyspermidine decarboxylase | carboxyspermidine + H+ -> CO2 + spermidine | system | - | nspC | 20534592

Genes: I6I62_RS01285, I6I62_RS16440, WP_003538421.1, I6I62_RS16435, I6I62_RS12880, nspC

Subsystem: spermidine biosynthesis II